Generated by homology with MetaCyc database (JunGeng/Microbiota-D3): Bifidobacterium shunt
Organism: [Ruminococcus] lactaris ATCC 29176
12 reactions and 14 genes.

1. L-lactate dehydrogenase, EC 1.1.1.27
   (S)-lactate + NAD+ <=> NADH + H+ + pyruvate  (system)
   Genes: NQ541_RS11220 or NQ541_RS04165

2. glucokinase;alpha-D-glucopyranose 6-kinase;ATP:D-glucose 6-phosphotransferase;hexokinase, EC 2.7.1.1, 2.7.1.2
   ATP + D-Glucose => ADP + D-glucose-6-phosphate + H+  (system)
   Genes: NQ541_RS08205

3. phosphohexose isomerase;phosphoglucose isomerase;glucose-6-phosphate isomerase;Glucose-6-phosphate isomerase;glucose 6-phosphate isomerase, EC 5.3.1.9
   D-glucose-6-phosphate <=> beta-D-fructofuranose 6-phosphate  (system)
   Genes: NQ541_RS00355

4. glyceraldehyde-3-phosphate dehydrogenase;NAD-dependent glyceraldehyde-3-phosphate dehydrogenase;NAD+-dependent glyceraldehyde-3-phosphate dehydrogenase;glyceraldehyde 3-phosphate dehydrogenase, EC 1.2.1.12
   D-glyceraldehyde 3-phosphate + NAD+ + phosphate <=> 3-phospho-D-glyceroyl-phosphate + NADH + H+  (system)
   Genes: gap

5. phosphoglycerate kinase;3-phosphoglycerate kinase, EC 2.7.2.3
   ATP + 3-phospho-D-glycerate <=> ADP + 3-phospho-D-glyceroyl-phosphate  (system)
   Genes: NQ541_RS07240

6. acetate kinase, EC 2.7.2.1
   acetate + ATP <=> acetyl phosphate + ADP  (system)
   Genes: NQ541_RS06750

7. 2,3-bisphosphoglycerate-independent phosphoglycerate mutase;2,3-bisphosphoglycerate-dependent phosphoglycerate mutase;cofactor-independent phosphoglycerate mutase, EC 5.4.2.12
   2-phospho-D-glycerate <=> 3-phospho-D-glycerate  (system)
   Genes: gpmI

8. enolase;phosphoglycerate enolase;phosphopyruvate hydratase, EC 4.2.1.11
   2-phospho-D-glycerate <=> phosphoenolpyruvate + H2O  (system)
   Genes: eno or WP_005612618.1

9. pyruvate kinase, EC 2.7.1.40
   ADP + phosphoenolpyruvate + H+ => ATP + pyruvate  (system)
   Genes: pyk

10. transketolase;sedoheptulose-7-phosphate:D-glyceraldehyde-3-phosphate glycoaldehyde transferase, EC 2.2.1.1
   Sedoheptulose7-phosphate + D-glyceraldehyde 3-phosphate <=> ribose-5-phosphate + D-xylulose 5-phosphate  (system)
   Genes: NQ541_RS00170

11. ribose-5-phosphate isomerase;ribose-5-phosphate isomerase A;ribose 5-phosphate isomerase, EC 5.3.1.6
   ribose-5-phosphate <=> D-ribulose 5-phosphate  (system)
   Genes: rpiB

12. ribulose-phosphate 3-epimerase;ribulose phosphate 3-epimerase;pentose-5-phosphate 3-epimerase, EC 5.1.3.1
   D-ribulose 5-phosphate <=> D-xylulose 5-phosphate  (system)
   Genes: rpe

Genes: NQ541_RS11220, NQ541_RS04165, NQ541_RS08205, gap, NQ541_RS06750, gpmI, eno, WP_005612618.1, NQ541_RS00170, rpe, rpiB, NQ541_RS07240, NQ541_RS00355, pyk